v4.1.2 (Halion1/dFBA-Y.lipo): Inositol phosphate metabolism
Organism: Yarrowia lipolytica
51 reactions and 18 genes.

reaction | equation | compartment | EC | gene rule | PMID
y000758: myo-inositol-1-phosphate synthase | D-glucose 6-phosphate → 1D-myo-inositol 1-phosphate | cytoplasm | 5.5.1.4 | YALI0B04312g | -
y000757: myo-inositol 1-phosphatase | 1D-myo-inositol 1-phosphate + H2O → myo-inositol + phosphate | cytoplasm | 3.1.3.25 | YALI0D04378g | 10844654
y000867: phosphatidylinositol 4-kinase | ATP + 1-phosphatidyl-1D-myo-inositol → ADP + H+ + 1-phosphatidyl-1D-myo-inositol 4-phosphate | nucleus | 2.7.1.67 | YALI0B02376g | -
y000876: phosphatidylinositol-4-phosphate 5-kinase | ATP + 1-phosphatidyl-1D-myo-inositol 4-phosphate → ADP + H+ + 1-phosphatidyl-1D-myo-inositol 4,5-bisphosphate | nucleus | - | YALI0F23573g | -
y103090: PI 4,5-P2 phospholipase C | H2O + 1-phosphatidyl-1D-myo-inositol 4,5-bisphosphate → 1D-myo-inositol 1,4,5-trisphosphate + H+ + diglyceride | nucleus | 3.1.4.11 | YALI0C04180g | 17382260
y000574: inositol-1,4,5-triphosphate 6-kinase, nucleus | 1D-myo-inositol 1,4,5-trisphosphate + ATP + H+ → 1D-myo-inositol 1,4,5,6-tetrakisphosphate + ADP | nucleus | 2.7.1.151 | YALI0B11286g | 11956213
y000573: inositol-1,4,5,6- tetrakisphosphate 3-kinase, nucleus | 1D-myo-inositol 1,4,5,6-tetrakisphosphate + ATP + H+ → ADP + myo-inositol 1,3,4,5,6-pentakisphosphate | nucleus | 2.7.1.151 | YALI0B11286g | 11956213
y000571: inositol-1,3,4,5,6-pentakisphosphate 2-kinase | ATP + H+ + myo-inositol 1,3,4,5,6-pentakisphosphate → ADP + myo-inositol hexakisphosphate | nucleus | 2.7.1.158 | YALI0E07161g | 10960485
y000575: inositol-1,4,5-trisphosphate 3-kinase, nucleus | 1D-myo-inositol 1,4,5-trisphosphate + ATP + H+ → 1D-myo-inositol 1,3,4,5-tetrakisphosphate + ADP | nucleus | 2.7.1.151 | YALI0B11286g | 11956213
y000572: inositol-1,3,4,5-triphosphate 6-kinase, nucleus | 1D-myo-inositol 1,3,4,5-tetrakisphosphate + ATP + H+ → ADP + myo-inositol 1,3,4,5,6-pentakisphosphate | nucleus | 2.7.1.151 | YALI0B11286g | 11956213
y000923: phosphatidylinositol 3-kinase | ATP + 1-phosphatidyl-1D-myo-inositol → H+ + ADP + 1-phosphatidyl-1D-myo-inositol 3-phosphate | vacuolar membrane | 2.7.1.137 | YALI0F09559g or YALI0E33774g | -
y000010: 1-phosphatidylinositol-3-phosphate 5-kinase | ATP + 1-phosphatidyl-1D-myo-inositol 3-phosphate → H+ + ADP + 1-phosphatidyl-1D-myo-inositol 3,5-bisphosphate | vacuolar membrane | 2.7.1.150 | YALI0E29161g | -
y001054: triose-phosphate isomerase | dihydroxyacetone phosphate ⇌ glyceraldehyde 3-phosphate | cytoplasm | 5.3.1.1 | YALI0F05214g | 6759603
y001059: phosphatidylinositol 4-kinase | ATP + 1-phosphatidyl-1D-myo-inositol → H+ + ADP + 1-phosphatidyl-1D-myo-inositol 4-phosphate | vacuolar membrane | 2.7.1.67 | YALI0A02453g | -
y103082: PI 4,5-P2 phospholipase C | H2O + 1-phosphatidyl-1D-myo-inositol 4,5-bisphosphate → H+ + 1D-myo-inositol 1,4,5-trisphosphate + diglyceride | cytoplasm | 3.1.4.11 | YALI0C04180g | 17382260
y103128: PI 3-P phosphatase | H2O + 1-phosphatidyl-1D-myo-inositol 3-phosphate → phosphate + 1-phosphatidyl-1D-myo-inositol | endoplasmic reticulum membrane | 3.1.3.- | YALI0D05995g | 22345606
y103136: PI 3-P phosphatase | H2O + 1-phosphatidyl-1D-myo-inositol 3-phosphate → phosphate + 1-phosphatidyl-1D-myo-inositol | Golgi membrane | 3.1.3.- | YALI0D05995g | 22345606
y000576: inositolphosphotransferase | mannosylinositol phosphorylceramide A (C24) [Golgi] + 1-phosphatidyl-1D-myo-inositol [Golgi membrane] → inositol phosphomannosylinositol phosphoceramide A (C24) [Golgi] + diglyceride [Golgi membrane] | several | 4.6.1.13 | YALI0E16434g | -
y000577: inositolphosphotransferase | mannosylinositol phosphorylceramide A (C26) [Golgi] + 1-phosphatidyl-1D-myo-inositol [Golgi membrane] → inositol phosphomannosylinositol phosphoceramide A (C26) [Golgi] + diglyceride [Golgi membrane] | several | 4.6.1.13 | YALI0E16434g | -
y000578: inositolphosphotransferase | mannosylinositol phosphorylceramide B' (C24) [Golgi] + 1-phosphatidyl-1D-myo-inositol [Golgi membrane] → inositol phosphomannosylinositol phosphoceramide B' (C24) [Golgi] + diglyceride [Golgi membrane] | several | 4.6.1.13 | YALI0E16434g | -
y000579: inositolphosphotransferase | mannosylinositol phosphorylceramide B' (C26) [Golgi] + 1-phosphatidyl-1D-myo-inositol [Golgi membrane] → inositol phosphomannosylinositol phosphoceramide B' (C26) [Golgi] + diglyceride [Golgi membrane] | several | 4.6.1.13 | YALI0E16434g | -
y000580: inositolphosphotransferase | mannosylinositol phosphorylceramide B (C24) [Golgi] + 1-phosphatidyl-1D-myo-inositol [Golgi membrane] → inositol phosphomannosylinositol phosphoceramide B (C24) [Golgi] + diglyceride [Golgi membrane] | several | 4.6.1.13 | YALI0E16434g | -
y000581: inositolphosphotransferase | mannosylinositol phosphorylceramide B (C26) [Golgi] + 1-phosphatidyl-1D-myo-inositol [Golgi membrane] → inositol phosphomannosylinositol phosphoceramide B (C26) [Golgi] + diglyceride [Golgi membrane] | several | 4.6.1.13 | YALI0E16434g | -
y000582: inositolphosphotransferase | mannosylinositol phosphorylceramide C (C24) [Golgi] + 1-phosphatidyl-1D-myo-inositol [Golgi membrane] → inositol phosphomannosylinositol phosphoceramide C (C24) [Golgi] + diglyceride [Golgi membrane] | several | 4.6.1.13 | YALI0E16434g | -
y000583: inositolphosphotransferase | mannosylinositol phosphorylceramide C (C26) [Golgi] + 1-phosphatidyl-1D-myo-inositol [Golgi membrane] → inositol phosphomannosylinositol phosphoceramide C (C26) [Golgi] + diglyceride [Golgi membrane] | several | 4.6.1.13 | YALI0E16434g | -
y000584: inositolphosphotransferase | mannosylinositol phosphorylceramide D (C24) [Golgi] + 1-phosphatidyl-1D-myo-inositol [Golgi membrane] → inositol phosphomannosylinositol phosphoceramide D (C24) [Golgi] + diglyceride [Golgi membrane] | several | 4.6.1.13 | YALI0E16434g | -
y000585: inositolphosphotransferase | mannosylinositol phosphorylceramide D (C26) [Golgi] + 1-phosphatidyl-1D-myo-inositol [Golgi membrane] → inositol phosphomannosylinositol phosphoceramide D (C26) [Golgi] + diglyceride [Golgi membrane] | several | 4.6.1.13 | YALI0E16434g | -
y000586: IPC synthase | ceramide-2'-(C24) [Golgi] + 1-phosphatidyl-1D-myo-inositol [Golgi membrane] → diglyceride [Golgi membrane] + inositol-P-ceramide B'-(C24) [Golgi] | several | 4.6.1.13 | YALI0E16434g | -
y000587: IPC synthase | ceramide-2'-(C26) [Golgi] + 1-phosphatidyl-1D-myo-inositol [Golgi membrane] → diglyceride [Golgi membrane] + inositol-P-ceramide B'-(C26) [Golgi] | several | 4.6.1.13 | YALI0E16434g | -
y000588: IPC synthase | ceramide-3-(C24) [Golgi] + 1-phosphatidyl-1D-myo-inositol [Golgi membrane] → diglyceride [Golgi membrane] + inositol-P-ceramide C-(C24) [Golgi] | several | 4.6.1.13 | YALI0E16434g | -
y000589: IPC synthase | ceramide-3-(C26) [Golgi] + 1-phosphatidyl-1D-myo-inositol [Golgi membrane] → diglyceride [Golgi membrane] + inositol-P-ceramide C-(C26) [Golgi] | several | 4.6.1.13 | YALI0E16434g | -
y000590: IPC synthase | ceramide-1-(C24) [Golgi] + 1-phosphatidyl-1D-myo-inositol [Golgi membrane] → diglyceride [Golgi membrane] + inositol-P-ceramide A-(C24) [Golgi] | several | 4.6.1.13 | YALI0E16434g | -
y000591: IPC synthase | ceramide-1-(C26) [Golgi] + 1-phosphatidyl-1D-myo-inositol [Golgi membrane] → diglyceride [Golgi membrane] + inositol-P-ceramide A-(C26) [Golgi] | several | 4.6.1.13 | YALI0E16434g | -
y000592: IPC synthase | ceramide-2-(C24) [Golgi] + 1-phosphatidyl-1D-myo-inositol [Golgi membrane] → diglyceride [Golgi membrane] + inositol-P-ceramide B-(C24) [Golgi] | several | 4.6.1.13 | YALI0E16434g | -
y000593: IPC synthase | ceramide-2-(C26) [Golgi] + 1-phosphatidyl-1D-myo-inositol [Golgi membrane] → diglyceride [Golgi membrane] + inositol-P-ceramide B-(C26) [Golgi] | several | 4.6.1.13 | YALI0E16434g | -
y000594: IPC synthase | ceramide-4-(C24) [Golgi] + 1-phosphatidyl-1D-myo-inositol [Golgi membrane] → diglyceride [Golgi membrane] + inositol-P-ceramide D-(C24) [Golgi] | several | 4.6.1.13 | YALI0E16434g | -
y000595: IPC synthase | ceramide-4-(C26) [Golgi] + 1-phosphatidyl-1D-myo-inositol [Golgi membrane] → diglyceride [Golgi membrane] + inositol-P-ceramide D-(C26) [Golgi] | several | 4.6.1.13 | YALI0E16434g | -
y000866: phosphatidylinositol 4-kinase | ATP + 1-phosphatidyl-1D-myo-inositol → H+ + ADP + 1-phosphatidyl-1D-myo-inositol 4-phosphate | Golgi membrane | 2.7.1.67 | YALI0E15180g and YALI0B02376g | -
y103168: PI 4-P phosphatase | H2O + 1-phosphatidyl-1D-myo-inositol 4-phosphate → phosphate + 1-phosphatidyl-1D-myo-inositol | Golgi membrane | 3.1.3.- | YALI0D05995g | 22345606
y103176: PI 3,5-P2 phosphatase | H2O + 1-phosphatidyl-1D-myo-inositol 3,5-bisphosphate → phosphate + 1-phosphatidyl-1D-myo-inositol 3-phosphate | cell envelope | 3.1.3.-, 3.1.3.36 | YALI0D06413g | 22345606
y103112: PI 3-P phosphatase | H2O + 1-phosphatidyl-1D-myo-inositol 3-phosphate → phosphate + 1-phosphatidyl-1D-myo-inositol | cell envelope | 3.1.3.-, 3.1.3.36 | YALI0D06413g | 22345606
y001246: phosphatidylinositol 4-kinase | ATP + 1-phosphatidyl-1D-myo-inositol → H+ + ADP + 1-phosphatidyl-1D-myo-inositol 4-phosphate | cell envelope | 2.7.1.67 | YALI0E28153g or YALI0A02453g | -
y001247: phosphatidylinositol-4-phosphate 5-kinase | ATP + 1-phosphatidyl-1D-myo-inositol 4-phosphate → H+ + ADP + 1-phosphatidyl-1D-myo-inositol 4,5-bisphosphate | cell envelope | - | YALI0F23573g | -
y103192: PI 4,5-P2 phosphatase | H2O + 1-phosphatidyl-1D-myo-inositol 4,5-bisphosphate → phosphate + 1-phosphatidyl-1D-myo-inositol 4-phosphate | cell envelope | 3.1.3.-, 3.1.3.36 | YALI0D06413g | 22345606
y103144: PI 4-P phosphatase | H2O + 1-phosphatidyl-1D-myo-inositol 4-phosphate → phosphate + 1-phosphatidyl-1D-myo-inositol | cell envelope | 3.1.3.-, 3.1.3.36 | YALI0D06413g | 22345606
y103184: PI 3,5-P2 phosphatase | H2O + 1-phosphatidyl-1D-myo-inositol 3,5-bisphosphate → phosphate + 1-phosphatidyl-1D-myo-inositol 3-phosphate | cytoplasm | 3.1.3.-, 3.1.3.36 | YALI0D06413g | 22345606
y103120: PI 3-P phosphatase | H2O + 1-phosphatidyl-1D-myo-inositol 3-phosphate → phosphate + 1-phosphatidyl-1D-myo-inositol | cytoplasm | 3.1.3.-, 3.1.3.36, 3.1.3.64 | YALI0D06413g | 22345606
y103200: PI 4,5-P2 phosphatase | H2O + 1-phosphatidyl-1D-myo-inositol 4,5-bisphosphate → phosphate + 1-phosphatidyl-1D-myo-inositol 4-phosphate | cytoplasm | 3.1.3.-, 3.1.3.36 | YALI0D06413g | 22345606
y103152: PI 4-P phosphatase | H2O + 1-phosphatidyl-1D-myo-inositol 4-phosphate → phosphate + 1-phosphatidyl-1D-myo-inositol | cytoplasm | 3.1.3.-, 3.1.3.36 | YALI0D06413g | 22345606
y103208: PI 4,5-P2 phosphatase | H2O + 1-phosphatidyl-1D-myo-inositol 4,5-bisphosphate → phosphate + 1-phosphatidyl-1D-myo-inositol 4-phosphate | endoplasmic reticulum membrane | 3.1.3.36 | YALI0F12177g | 22345606
y103160: PI 4-P phosphatase | H2O + 1-phosphatidyl-1D-myo-inositol 4-phosphate → phosphate + 1-phosphatidyl-1D-myo-inositol | endoplasmic reticulum membrane | 3.1.3.- | YALI0D05995g | 22345606